# Biosynthesis of amino acids - Kosakonia calanthes
KEGG pathway kca01230
Organism: Kosakonia calanthes (Prokaryotes > Bacteria > Enterobacteria > Kosakonia)
Projected from a reference pathway through KEGG orthologs, so not all of it need apply to this organism.
Only part of this genome's gene assignments is listed here.
Class: Pathway map

This map presents a modular architecture of the biosynthesis pathways of twenty amino acids, which may be viewed as consisting of the core part and its extensions. The core part is the KEGG module for conversion of three-carbon compounds from glyceraldehyde-3P to pyruvate, together with the pathways around serine and glycine. This KEGG module is the most conserved one in the KEGG MODULE database and is found in almost all the completely sequenced genomes. The extensions are the pathways containing the reaction modules RM001, RM033, RM032, and RM002 for biosynthesis of branched-chain amino acids (left) and basic amino acids (bottom), and the pathways for biosynthesis of histidine and aromatic amino acids (top right). It is interesting to note that the so-called essential amino acids that cannot be synthesized in human and other organisms generally appear in these extensions. Furthermore, the bottom extension of basic amino acids appears to be most divergent containing multiple pathways for lysine biosynthesis and multiple gene sets for arginine biosynthesis.

Valine/isoleucine biosynthesis, pyruvate => valine / 2-oxobutanoate => isoleucine (module M00019, complete in this genome):
1) Pyruvate => (S)-2-Acetolactate. (S)-2-Acetolactate + CO2 <=> 2 Pyruvate (R00226, EC 2.2.1.6). Catalysed by acetolactate synthase I/III small subunit: ilvN (AAEY27_00180), ilvN (AAEY27_18315); acetolactate synthase II small subunit: ilvM (AAEY27_21445).
2) (S)-2-Acetolactate <=> 3-Hydroxy-3-methyl-2-oxobutanoic acid (R05071, EC 1.1.1.86). Catalysed by ketol-acid reductoisomerase: ilvC (AAEY27_21420).
3) 3-Hydroxy-3-methyl-2-oxobutanoic acid => (R)-2,3-Dihydroxy-3-methylbutanoate. (R)-2,3-Dihydroxy-3-methylbutanoate + NADP+ <=> 3-Hydroxy-3-methyl-2-oxobutanoic acid + NADPH + H+ (R04440, EC 1.1.1.86). Catalysed by ketol-acid reductoisomerase: ilvC.
  Alternative to steps 2-3: (S)-2-Acetolactate => (R)-2,3-Dihydroxy-3-methylbutanoate. (R)-2,3-Dihydroxy-3-methylbutanoate + NADP+ <=> (S)-2-Acetolactate + NADPH + H+ (R04439, EC 1.1.1.86). Catalysed by ketol-acid reductoisomerase: ilvC.
4) (R)-2,3-Dihydroxy-3-methylbutanoate => 3-Methyl-2-oxobutanoic acid. (R)-2,3-Dihydroxy-3-methylbutanoate <=> 3-Methyl-2-oxobutanoic acid + H2O (R04441, EC 4.2.1.9). Catalysed by dihydroxy-acid dehydratase: ilvD (AAEY27_21435).
5) 3-Methyl-2-oxobutanoic acid <=> L-Valine. L-Valine + 2-Oxoglutarate <=> 3-Methyl-2-oxobutanoic acid + L-Glutamate (R01214, EC 2.6.1.42). Catalysed by branched-chain amino acid aminotransferase: AAEY27_21440.
6) New starting compound: 2-Oxobutanoate => (S)-2-Aceto-2-hydroxybutanoate. Pyruvate + 2-Oxobutanoate <=> (S)-2-Aceto-2-hydroxybutanoate + CO2 (R08648, EC 2.2.1.6). Catalysed by acetolactate synthase I/III small subunit: ilvN; acetolactate synthase II small subunit: ilvM.
7) (S)-2-Aceto-2-hydroxybutanoate <=> (R)-3-Hydroxy-3-methyl-2-oxopentanoate (R05069, EC 1.1.1.86). Catalysed by ketol-acid reductoisomerase: ilvC.
8) (R)-3-Hydroxy-3-methyl-2-oxopentanoate => (R)-2,3-Dihydroxy-3-methylpentanoate. (R)-2,3-Dihydroxy-3-methylpentanoate + NADP+ <=> (R)-3-Hydroxy-3-methyl-2-oxopentanoate + NADPH + H+ (R05068, EC 1.1.1.86). Catalysed by ketol-acid reductoisomerase: ilvC.
9) (R)-2,3-Dihydroxy-3-methylpentanoate => (S)-3-Methyl-2-oxopentanoic acid. (R)-2,3-Dihydroxy-3-methylpentanoate <=> (S)-3-Methyl-2-oxopentanoic acid + H2O (R05070, EC 4.2.1.9). Catalysed by dihydroxy-acid dehydratase: ilvD.
10) (S)-3-Methyl-2-oxopentanoic acid <=> L-Isoleucine. L-Isoleucine + 2-Oxoglutarate <=> (S)-3-Methyl-2-oxopentanoic acid + L-Glutamate (R02199, EC 2.6.1.42). Catalysed by branched-chain amino acid aminotransferase: AAEY27_21440.

Methionine biosynthesis, aspartate => homoserine => methionine (module M00017, complete in this genome):
1) L-Aspartate => 4-Phospho-L-aspartate. ATP + L-Aspartate <=> ADP + 4-Phospho-L-aspartate (R00480, EC 2.7.2.4). Catalysed by aspartate kinase: lysC (AAEY27_20735); bifunctional aspartokinase / homoserine dehydrogenase 1: thrA (AAEY27_18585).
2) 4-Phospho-L-aspartate => L-Aspartate 4-semialdehyde. L-Aspartate 4-semialdehyde + Orthophosphate + NADP+ <=> 4-Phospho-L-aspartate + NADPH + H+ (R02291, EC 1.2.1.11). Catalysed by aspartate-semialdehyde dehydrogenase: asd (AAEY27_01625).
3) L-Aspartate 4-semialdehyde => L-Homoserine. L-Homoserine + NAD+ <=> L-Aspartate 4-semialdehyde + NADH + H+ (R01773, EC 1.1.1.3). Catalysed by bifunctional aspartokinase / homoserine dehydrogenase 1: thrA. Alternatively: L-Homoserine + NADP+ <=> L-Aspartate 4-semialdehyde + NADPH + H+ (R01775, EC 1.1.1.3). Catalysed by bifunctional aspartokinase / homoserine dehydrogenase 1: thrA.
4) L-Homoserine => O-Succinyl-L-homoserine. Succinyl-CoA + L-Homoserine <=> CoA + O-Succinyl-L-homoserine (R01777, EC 2.3.1.46). Catalysed by homoserine O-succinyltransferase/O-acetyltransferase: metA (AAEY27_20830).
5) O-Succinyl-L-homoserine => L-Cystathionine. O-Succinyl-L-homoserine + L-Cysteine <=> L-Cystathionine + Succinate (R03260, EC 2.5.1.48). Catalysed by cystathionine gamma-synthase: metB (AAEY27_21605).
6) From the product of step 3: L-Homoserine => O-Phospho-L-homoserine. ATP + L-Homoserine <=> ADP + O-Phospho-L-homoserine (R01771, EC 2.7.1.39). Catalysed by homoserine kinase: thrB (AAEY27_18580).
7) O-Phospho-L-homoserine => L-Cystathionine. Reaction R13363.
8) L-Cystathionine => L-Homocysteine. L-Cystathionine + H2O <=> L-Homocysteine + Ammonia + Pyruvate (R01286, EC 4.4.1.13). Catalysed by cysteine-S-conjugate beta-lyase: metC (AAEY27_03685).
9) L-Homocysteine => L-Methionine. 5-Methyltetrahydrofolate + L-Homocysteine <=> Tetrahydrofolate + L-Methionine (R00946, EC 2.1.1.13). Catalysed by 5-methyltetrahydrofolate--homocysteine methyltransferase: metH (AAEY27_20800). Alternatively: 5-Methyltetrahydropteroyltri-L-glutamate + L-Homocysteine <=> Tetrahydropteroyltri-L-glutamate + L-Methionine (R04405, EC 2.1.1.14). Catalysed by 5-methyltetrahydropteroyltriglutamate--homocysteine methyltransferase: metE (AAEY27_21150).

Lysine biosynthesis, succinyl-DAP pathway, aspartate => lysine (module M00016, complete in this genome):
1) L-Aspartate => 4-Phospho-L-aspartate. Reaction R00480 (lysC, thrA), as in step 1 of module M00017.
2) 4-Phospho-L-aspartate => L-Aspartate 4-semialdehyde. Reaction R02291 (asd), as in step 2 of module M00017.
3) L-Aspartate 4-semialdehyde => (2S,4S)-4-Hydroxy-2,3,4,5-tetrahydrodipicolinate. L-Aspartate 4-semialdehyde + Pyruvate <=> (2S,4S)-4-Hydroxy-2,3,4,5-tetrahydrodipicolinate + H2O (R10147, EC 4.3.3.7). Catalysed by 4-hydroxy-tetrahydrodipicolinate synthase: AAEY27_10170.
4) (2S,4S)-4-Hydroxy-2,3,4,5-tetrahydrodipicolinate => 2,3,4,5-Tetrahydrodipicolinate. 2,3,4,5-Tetrahydrodipicolinate + NAD+ + H2O <=> (2S,4S)-4-Hydroxy-2,3,4,5-tetrahydrodipicolinate + NADH + H+ (R04198, EC 1.17.1.8). Catalysed by 4-hydroxy-tetrahydrodipicolinate reductase: dapB (AAEY27_18480). Alternatively: 2,3,4,5-Tetrahydrodipicolinate + NADP+ + H2O <=> (2S,4S)-4-Hydroxy-2,3,4,5-tetrahydrodipicolinate + NADPH + H+ (R04199, EC 1.17.1.8). Catalysed by 4-hydroxy-tetrahydrodipicolinate reductase: dapB.
5) 2,3,4,5-Tetrahydrodipicolinate => N-Succinyl-2-L-amino-6-oxoheptanedioate. Succinyl-CoA + 2,3,4,5-Tetrahydrodipicolinate + H2O <=> CoA + N-Succinyl-2-L-amino-6-oxoheptanedioate (R04365, EC 2.3.1.117). Catalysed by 2,3,4,5-tetrahydropyridine-2,6-dicarboxylate N-succinyltransferase: dapD (AAEY27_17925).
6) N-Succinyl-2-L-amino-6-oxoheptanedioate => N-Succinyl-LL-2,6-diaminoheptanedioate. Reaction R04475.
7) N-Succinyl-LL-2,6-diaminoheptanedioate => LL-2,6-Diaminoheptanedioate. N-Succinyl-LL-2,6-diaminoheptanedioate + H2O <=> Succinate + LL-2,6-Diaminoheptanedioate (R02734, EC 3.5.1.18). Catalysed by succinyl-diaminopimelate desuccinylase: dapE (AAEY27_06555).
8) LL-2,6-Diaminoheptanedioate <=> meso-2,6-Diaminoheptanedioate (R02735, EC 5.1.1.7). Catalysed by diaminopimelate epimerase: dapF (AAEY27_21240).
9) meso-2,6-Diaminoheptanedioate => L-Lysine. meso-2,6-Diaminoheptanedioate <=> L-Lysine + CO2 (R00451, EC 4.1.1.20). Catalysed by diaminopimelate decarboxylase: lysA (AAEY27_04575).

Histidine biosynthesis, PRPP => histidine (module M00026, complete in this genome):
1) 5-Phospho-alpha-D-ribose 1-diphosphate => 1-(5-Phospho-D-ribosyl)-ATP. 1-(5-Phospho-D-ribosyl)-ATP + Diphosphate <=> ATP + 5-Phospho-alpha-D-ribose 1-diphosphate (R01071, EC 2.4.2.17). Catalysed by ATP phosphoribosyltransferase: hisG (AAEY27_08370).
2) 1-(5-Phospho-D-ribosyl)-ATP => Phosphoribosyl-AMP. 1-(5-Phospho-D-ribosyl)-ATP + H2O <=> Phosphoribosyl-AMP + Diphosphate (R04035, EC 3.6.1.31). Catalysed by phosphoribosyl-AMP cyclohydrolase / phosphoribosyl-ATP pyrophosphohydrolase: hisIE (AAEY27_08335).
3) Phosphoribosyl-AMP => 5-(5-Phospho-D-ribosylaminoformimino)-1-(5-phosphoribosyl)-imidazole-4-carboxamide. Phosphoribosyl-AMP + H2O <=> 5-(5-Phospho-D-ribosylaminoformimino)-1-(5-phosphoribosyl)-imidazole-4-carboxamide (R04037, EC 3.5.4.19). Catalysed by phosphoribosyl-AMP cyclohydrolase / phosphoribosyl-ATP pyrophosphohydrolase: hisIE.
4) 5-(5-Phospho-D-ribosylaminoformimino)-1-(5-phosphoribosyl)-imidazole-4-carboxamide <=> N-(5'-Phospho-D-1'-ribulosylformimino)-5-amino-1-(5''-phospho-D-ribosyl)-4-imidazolecarboxamide (R04640, EC 5.3.1.16). Catalysed by phosphoribosylformimino-5-aminoimidazole carboxamide ribotide isomerase: hisA (AAEY27_08345).
5) N-(5'-Phospho-D-1'-ribulosylformimino)-5-amino-1-(5''-phospho-D-ribosyl)-4-imidazolecarboxamide => D-erythro-1-(Imidazol-4-yl)glycerol 3-phosphate. N-(5'-Phospho-D-1'-ribulosylformimino)-5-amino-1-(5''-phospho-D-ribosyl)-4-imidazolecarboxamide + L-Glutamine <=> D-erythro-1-(Imidazol-4-yl)glycerol 3-phosphate + 1-(5'-Phosphoribosyl)-5-amino-4-imidazolecarboxamide + L-Glutamate (R04558, EC 4.3.2.10). Catalysed by imidazole glycerol-phosphate synthase subunit HisF: hisF (AAEY27_08340); imidazole glycerol-phosphate synthase subunit HisH: hisH (AAEY27_08350).
6) D-erythro-1-(Imidazol-4-yl)glycerol 3-phosphate => 3-(Imidazol-4-yl)-2-oxopropyl phosphate. D-erythro-1-(Imidazol-4-yl)glycerol 3-phosphate <=> 3-(Imidazol-4-yl)-2-oxopropyl phosphate + H2O (R03457, EC 4.2.1.19). Catalysed by imidazoleglycerol-phosphate dehydratase / histidinol-phosphatase: hisB (AAEY27_08355).
7) 3-(Imidazol-4-yl)-2-oxopropyl phosphate => L-Histidinol phosphate. L-Histidinol phosphate + 2-Oxoglutarate <=> 3-(Imidazol-4-yl)-2-oxopropyl phosphate + L-Glutamate (R03243, EC 2.6.1.9). Catalysed by histidinol-phosphate aminotransferase: hisC (AAEY27_08360).
8) L-Histidinol phosphate => L-Histidinol. L-Histidinol phosphate + H2O <=> L-Histidinol + Orthophosphate (R03013, EC 3.1.3.15). Catalysed by imidazoleglycerol-phosphate dehydratase / histidinol-phosphatase: hisB.
9) L-Histidinol => L-Histidinal. L-Histidinol + NAD+ <=> L-Histidinal + NADH + H+ (R03012, EC 1.1.1.23). Catalysed by histidinol dehydrogenase: hisD (AAEY27_08365).
10) L-Histidinal => L-Histidine. L-Histidinal + H2O + NAD+ <=> L-Histidine + NADH + H+ (R01163, EC 1.1.1.23). Catalysed by histidinol dehydrogenase: hisD.

Shikimate pathway, phosphoenolpyruvate + erythrose-4P => chorismate (module M00022, complete in this genome):
1) Phosphoenolpyruvate + D-Erythrose 4-phosphate => 2-Dehydro-3-deoxy-D-arabino-heptonate 7-phosphate. Phosphoenolpyruvate + D-Erythrose 4-phosphate + H2O <=> 2-Dehydro-3-deoxy-D-arabino-heptonate 7-phosphate + Orthophosphate (R01826, EC 2.5.1.54). Catalysed by 3-deoxy-7-phosphoheptulonate synthase: aroF (AAEY27_05920), aroH (AAEY27_12635), aroG (AAEY27_15140).
2) 2-Dehydro-3-deoxy-D-arabino-heptonate 7-phosphate => 3-Dehydroquinate. 2-Dehydro-3-deoxy-D-arabino-heptonate 7-phosphate <=> 3-Dehydroquinate + Orthophosphate (R03083, EC 4.2.3.4). Catalysed by 3-dehydroquinate synthase: aroB (AAEY27_01840).
3) 3-Dehydroquinate => 3-Dehydroshikimate. 3-Dehydroquinate <=> 3-Dehydroshikimate + H2O (R03084, EC 4.2.1.10). Catalysed by 3-dehydroquinate dehydratase II: aroQ (AAEY27_02405).
4) 3-Dehydroshikimate => Shikimate. Shikimate + NADP+ <=> 3-Dehydroshikimate + NADPH + H+ (R02413, EC 1.1.1.25). Catalysed by shikimate dehydrogenase: aroE (AAEY27_02285).
5) Shikimate => Shikimate 3-phosphate. ATP + Shikimate <=> ADP + Shikimate 3-phosphate (R02412, EC 2.7.1.71). Catalysed by shikimate kinase: aroK (AAEY27_01835), aroL (AAEY27_17030).
6) Shikimate 3-phosphate => 5-O-(1-Carboxyvinyl)-3-phosphoshikimate. Phosphoenolpyruvate + Shikimate 3-phosphate <=> Orthophosphate + 5-O-(1-Carboxyvinyl)-3-phosphoshikimate (R03460, EC 2.5.1.19). Catalysed by 3-phosphoshikimate 1-carboxyvinyltransferase: aroA (AAEY27_14315).
7) 5-O-(1-Carboxyvinyl)-3-phosphoshikimate => Chorismate. 5-O-(1-Carboxyvinyl)-3-phosphoshikimate <=> Chorismate + Orthophosphate (R01714, EC 4.2.3.5). Catalysed by chorismate synthase: aroC (AAEY27_07120).

Glycolysis, core module involving three-carbon compounds (module M00002, complete in this genome):
1) Glycerone phosphate <=> D-Glyceraldehyde 3-phosphate. D-Glyceraldehyde 3-phosphate <=> Glycerone phosphate (R01015, EC 5.3.1.1). Catalysed by triosephosphate isomerase (TIM): tpiA (AAEY27_21690).
2) D-Glyceraldehyde 3-phosphate <=> 3-Phospho-D-glyceroyl phosphate. D-Glyceraldehyde 3-phosphate + Orthophosphate + NAD+ <=> 3-Phospho-D-glyceroyl phosphate + NADH + H+ (R01061, EC 1.2.1.12). Catalysed by glyceraldehyde 3-phosphate dehydrogenase (phosphorylating): gap (AAEY27_10135), gap (AAEY27_11065), gapA (AAEY27_12910).
3) 3-Phospho-D-glyceroyl phosphate <=> 3-Phospho-D-glycerate. ATP + 3-Phospho-D-glycerate <=> ADP + 3-Phospho-D-glyceroyl phosphate (R01512, EC 2.7.2.3). Catalysed by phosphoglycerate kinase: pgk (AAEY27_04090).
4) 3-Phospho-D-glycerate <=> 2-Phospho-D-glycerate. 2-Phospho-D-glycerate <=> 3-Phospho-D-glycerate (R01518, EC 5.4.2.11, 5.4.2.12). Catalysed by 2,3-bisphosphoglycerate-dependent phosphoglycerate mutase: gpmA (AAEY27_15135); 2,3-bisphosphoglycerate-independent phosphoglycerate mutase: gpmM (AAEY27_00740); 2,3-bisphosphoglycerate-dependent phosphoglycerate mutase: gpmB (AAEY27_18625).
5) 2-Phospho-D-glycerate <=> Phosphoenolpyruvate. 2-Phospho-D-glycerate <=> Phosphoenolpyruvate + H2O (R00658, EC 4.2.1.11). Catalysed by enolase 1/2/3: eno (AAEY27_17150), eno (AAEY27_17540).
6) Phosphoenolpyruvate => Pyruvate. ATP + Pyruvate <=> ADP + Phosphoenolpyruvate (R00200, EC 2.7.1.40). Catalysed by pyruvate kinase: pyk (AAEY27_09520), pykF (AAEY27_12525).

Tryptophan biosynthesis, chorismate => tryptophan (module M00023, complete in this genome):
1) Chorismate => Anthranilate. Chorismate + Ammonia <=> Anthranilate + Pyruvate + H2O (R00985, EC 4.1.3.27). Catalysed by anthranilate synthase/phosphoribosyltransferase: trpD (AAEY27_10695). Alternatively: Chorismate + L-Glutamine <=> Anthranilate + Pyruvate + L-Glutamate (R00986, EC 4.1.3.27). Catalysed by anthranilate synthase/phosphoribosyltransferase: trpD.
2) Anthranilate => N-(5-Phospho-D-ribosyl)anthranilate. N-(5-Phospho-D-ribosyl)anthranilate + Diphosphate <=> Anthranilate + 5-Phospho-alpha-D-ribose 1-diphosphate (R01073, EC 2.4.2.18). Catalysed by anthranilate synthase/phosphoribosyltransferase: trpD.
3) N-(5-Phospho-D-ribosyl)anthranilate => 1-(2-Carboxyphenylamino)-1-deoxy-D-ribulose 5-phosphate. Reaction R03509.
4) 1-(2-Carboxyphenylamino)-1-deoxy-D-ribulose 5-phosphate => Indoleglycerol phosphate. Reaction R03508.
5) Indoleglycerol phosphate => L-Tryptophan. L-Serine + Indoleglycerol phosphate <=> L-Tryptophan + D-Glyceraldehyde 3-phosphate + H2O (R02722, EC 4.2.1.20). Catalysed by tryptophan synthase alpha chain: trpA (AAEY27_10680).

Ornithine biosynthesis, glutamate => ornithine (module M00028, complete in this genome):
1) L-Glutamate => N-Acetyl-L-glutamate. Acetyl-CoA + L-Glutamate <=> CoA + N-Acetyl-L-glutamate (R00259, EC 2.3.1.1). Catalysed by amino-acid N-acetyltransferase: argA (AAEY27_04695).
2) N-Acetyl-L-glutamate => N-Acetyl-L-glutamate 5-phosphate. ATP + N-Acetyl-L-glutamate <=> ADP + N-Acetyl-L-glutamate 5-phosphate (R02649, EC 2.7.2.8). Catalysed by acetylglutamate kinase: argB (AAEY27_21555).
3) N-Acetyl-L-glutamate 5-phosphate => N-Acetyl-L-glutamate 5-semialdehyde. N-Acetyl-L-glutamate 5-semialdehyde + Orthophosphate + NADP+ <=> N-Acetyl-L-glutamate 5-phosphate + NADPH + H+ (R03443, EC 1.2.1.38). Catalysed by N-acetyl-gamma-glutamyl-phosphate reductase: argC (AAEY27_21560).
4) N-Acetyl-L-glutamate 5-semialdehyde => N-Acetylornithine. Reaction R02283.
5) N-Acetylornithine => L-Ornithine. N-Acetylornithine + H2O <=> Acetate + L-Ornithine (R00669, EC 3.5.1.16). Catalysed by acetylornithine deacetylase: argE (AAEY27_21565).

Pentose phosphate pathway, non-oxidative phase, fructose-6P => ribose-5P (module M00007, complete in this genome):
1) D-Fructose 6-phosphate + D-Glyceraldehyde 3-phosphate <=> D-Erythrose 4-phosphate + D-Xylulose 5-phosphate (R01067, EC 2.2.1.1). Catalysed by transketolase: AAEY27_07315, AAEY27_15940.
2) D-Erythrose 4-phosphate + D-Fructose 6-phosphate <=> Sedoheptulose 7-phosphate + D-Glyceraldehyde 3-phosphate. Reaction R08575.
3) Sedoheptulose 7-phosphate + D-Glyceraldehyde 3-phosphate <=> D-Ribose 5-phosphate + D-Xylulose 5-phosphate (R01641, EC 2.2.1.1). Catalysed by transketolase: AAEY27_07315, AAEY27_15940.
4) D-Xylulose 5-phosphate <=> D-Ribulose 5-phosphate. D-Ribulose 5-phosphate <=> D-Xylulose 5-phosphate (R01529, EC 5.1.3.1). Catalysed by ribulose-phosphate 3-epimerase: rpe (AAEY27_01855).
5) D-Ribulose 5-phosphate <=> D-Ribose 5-phosphate. D-Ribose 5-phosphate <=> D-Ribulose 5-phosphate (R01056, EC 5.3.1.6). Catalysed by ribose 5-phosphate isomerase A: rpiA (AAEY27_04120); ribose 5-phosphate isomerase B: rpiB (AAEY27_13215).

Phenylalanine biosynthesis, chorismate => phenylpyruvate => phenylalanine (module M00024, complete in this genome):
1) Chorismate <=> Prephenate (R01715, EC 5.4.99.5). Catalysed by chorismate mutase / prephenate dehydratase: pheA (AAEY27_05935); chorismate mutase / prephenate dehydrogenase: tyrA (AAEY27_05925).
2) Prephenate => Phenylpyruvate. Prephenate <=> Phenylpyruvate + H2O + CO2 (R01373, EC 4.2.1.51). Catalysed by chorismate mutase / prephenate dehydratase: pheA.
3) Phenylpyruvate => L-Phenylalanine. L-Phenylalanine + 2-Oxoglutarate <=> Phenylpyruvate + L-Glutamate (R00694, EC 2.6.1.57, 2.6.1.9). Catalysed by histidinol-phosphate aminotransferase: hisC; aromatic-amino-acid transaminase: tyrB (AAEY27_20580).

Tyrosine biosynthesis, chorismate => HPP => tyrosine (module M00025, complete in this genome):
1) Chorismate => Prephenate. Reaction R01715 (pheA, tyrA), as in step 1 of module M00024.
2) Prephenate => 3-(4-Hydroxyphenyl)pyruvate. Prephenate + NAD+ <=> 3-(4-Hydroxyphenyl)pyruvate + CO2 + NADH + H+ (R01728, EC 1.3.1.12). Catalysed by chorismate mutase / prephenate dehydrogenase: tyrA.
3) 3-(4-Hydroxyphenyl)pyruvate => L-Tyrosine. L-Tyrosine + 2-Oxoglutarate <=> 3-(4-Hydroxyphenyl)pyruvate + L-Glutamate (R00734, EC 2.6.1.57, 2.6.1.9). Catalysed by histidinol-phosphate aminotransferase: hisC; aromatic-amino-acid transaminase: tyrB.

Proline biosynthesis, glutamate => proline (module M00015, complete in this genome):
1) L-Glutamate => L-Glutamyl 5-phosphate. ATP + L-Glutamate <=> ADP + L-Glutamyl 5-phosphate (R00239, EC 2.7.2.11). Catalysed by glutamate 5-kinase: proB (AAEY27_17375).
2) L-Glutamyl 5-phosphate => L-Glutamate 5-semialdehyde. L-Glutamate 5-semialdehyde + Orthophosphate + NADP+ <=> L-Glutamyl 5-phosphate + NADPH + H+ (R03313, EC 1.2.1.41). Catalysed by glutamate-5-semialdehyde dehydrogenase: proA (AAEY27_17370).
3) L-Glutamate 5-semialdehyde => (S)-1-Pyrroline-5-carboxylate. L-Glutamate 5-semialdehyde <=> (S)-1-Pyrroline-5-carboxylate + H2O (R03314). Non-enzymatic.
4) (S)-1-Pyrroline-5-carboxylate => L-Proline. L-Proline + NADP+ <=> (S)-1-Pyrroline-5-carboxylate + NADPH + H+ (R01251, EC 1.5.1.2). Catalysed by pyrroline-5-carboxylate reductase: proC (AAEY27_17040).

Arginine biosynthesis, ornithine => arginine (module M00844, complete in this genome):
1) Carbamoyl phosphate + L-Ornithine => L-Citrulline. Carbamoyl phosphate + L-Ornithine <=> Orthophosphate + L-Citrulline (R01398, EC 2.1.3.3). Catalysed by ornithine carbamoyltransferase: argF (AAEY27_19400), argF (AAEY27_19420).
2) L-Citrulline + L-Aspartate => N-(L-Arginino)succinate. ATP + L-Citrulline + L-Aspartate <=> AMP + Diphosphate + N-(L-Arginino)succinate (R01954, EC 6.3.4.5). Catalysed by argininosuccinate synthase: argG (AAEY27_02770).
3) N-(L-Arginino)succinate => L-Arginine + Fumarate. N-(L-Arginino)succinate <=> Fumarate + L-Arginine (R01086, EC 4.3.2.1). Catalysed by argininosuccinate lyase: argH (AAEY27_21550).

Citrate cycle, first carbon oxidation, oxaloacetate => 2-oxoglutarate (module M00010, complete in this genome):
1) Oxaloacetate + Acetyl-CoA => Citrate. Reaction R00351.
2) Citrate => Isocitrate. Citrate <=> cis-Aconitate + H2O (R01325, EC 4.2.1.3). Catalysed by aconitate hydratase 2 / 2-methylisocitrate dehydratase: acnB (AAEY27_18115); aconitate hydratase A / 2-methylisocitrate dehydratase: acnA (AAEY27_10765). Then: Isocitrate <=> cis-Aconitate + H2O (R01900, EC 4.2.1.3). Catalysed by aconitate hydratase 2 / 2-methylisocitrate dehydratase: acnB; aconitate hydratase A / 2-methylisocitrate dehydratase: acnA. Alternatively: Citrate <=> Isocitrate (R01324, EC 4.2.1.3). Catalysed by aconitate hydratase 2 / 2-methylisocitrate dehydratase: acnB; aconitate hydratase A / 2-methylisocitrate dehydratase: acnA.
3) Isocitrate => 2-Oxoglutarate. Isocitrate + NADP+ <=> Oxalosuccinate + NADPH + H+ (R01899, EC 1.1.1.42). Catalysed by isocitrate dehydrogenase: icd (AAEY27_13100). Then: Oxalosuccinate <=> 2-Oxoglutarate + CO2 (R00268, EC 1.1.1.42). Catalysed by isocitrate dehydrogenase: icd. Alternatively: Isocitrate + NADP+ <=> 2-Oxoglutarate + CO2 + NADPH + H+ (R00267, EC 1.1.1.42). Catalysed by isocitrate dehydrogenase: icd.

Isoleucine biosynthesis, pyruvate => 2-oxobutanoate (module M00535, partly present):
1) Pyruvate => (R)-2-Methylmalate. Reaction R07399.
2) (R)-2-Methylmalate => 2-Methylmaleate. (R)-2-Methylmalate <=> 2-Methylmaleate + H2O (R03896, EC 4.2.1.35). Catalysed by 3-isopropylmalate/(R)-2-methylmalate dehydratase large subunit: leuC (AAEY27_18340); 3-isopropylmalate/(R)-2-methylmalate dehydratase small subunit: leuD (AAEY27_18345).
3) 2-Methylmaleate => D-erythro-3-Methylmalate. 2-Methylmaleate + H2O <=> D-erythro-3-Methylmalate (R03898, EC 4.2.1.35). Catalysed by 3-isopropylmalate/(R)-2-methylmalate dehydratase large subunit: leuC; 3-isopropylmalate/(R)-2-methylmalate dehydratase small subunit: leuD.
4) D-erythro-3-Methylmalate => 2-Oxobutanoate. 2-Oxobutanoate + CO2 + NADH + H+ <=> D-erythro-3-Methylmalate + NAD+ (R00994, EC 1.1.1.85). Catalysed by 3-isopropylmalate dehydrogenase: leuB (AAEY27_18335).

Serine biosynthesis, glycerate-3P => serine (module M00020, partly present):
1) 3-Phospho-D-glycerate <=> 3-Phosphonooxypyruvate. 3-Phospho-D-glycerate + NAD+ <=> 3-Phosphonooxypyruvate + NADH + H+ (R01513, EC 1.1.1.95). Catalysed by D-3-phosphoglycerate dehydrogenase / 2-oxoglutarate reductase: serA (AAEY27_04125).
2) 3-Phosphonooxypyruvate <=> O-Phospho-L-serine. Reaction R04173.
3) O-Phospho-L-serine => L-Serine. O-Phospho-L-serine + H2O <=> L-Serine + Orthophosphate (R00582, EC 3.1.3.3). Catalysed by phosphoserine phosphatase: serB (AAEY27_18665).

Further reactions:
  N-Acetyl-L-citrulline => L-Citrulline. N-Acetyl-L-citrulline + H2O <=> Acetate + L-Citrulline (R09107, EC 3.5.1.16). Catalysed by acetylornithine deacetylase: argE.
  L-Methionine => S-Adenosyl-L-methionine. Orthophosphate + Diphosphate + S-Adenosyl-L-methionine <=> ATP + L-Methionine + H2O (R00177, EC 2.5.1.6). Catalysed by S-adenosylmethionine synthetase: metK (AAEY27_04050).
  S-Adenosyl-L-homocysteine => S-Ribosyl-L-homocysteine. S-Adenosyl-L-homocysteine + H2O <=> S-Ribosyl-L-homocysteine + Adenine (R00194, EC 3.2.2.9). Catalysed by adenosylhomocysteine nucleosidase: mtnN (AAEY27_17950).
  L-Cystathionine => L-Cysteine. L-Cystathionine + H2O <=> L-Cysteine + Ammonia + 2-Oxobutanoate (R01001, EC 4.4.1.1). Catalysed by cystathionine gamma-lyase: AAEY27_04485.
  O-Phospho-L-homoserine => L-Threonine. O-Phospho-L-homoserine + H2O <=> L-Threonine + Orthophosphate (R01466, EC 4.2.3.1). Catalysed by threonine synthase: thrC (AAEY27_18575).
  D-Fructose 6-phosphate <=> D-Fructose 1,6-bisphosphate. ATP + D-Fructose 6-phosphate <=> ADP + D-Fructose 1,6-bisphosphate (R00756, EC 2.7.1.11). Catalysed by 6-phosphofructokinase 1: pfkA (AAEY27_21710); 6-phosphofructokinase 2: pfkB (AAEY27_12735).
  D-Fructose 1,6-bisphosphate <=> D-Glyceraldehyde 3-phosphate. D-Fructose 1,6-bisphosphate <=> Glycerone phosphate + D-Glyceraldehyde 3-phosphate (R01068, EC 4.1.2.13). Catalysed by fructose-bisphosphate aldolase, class I: fbaB (AAEY27_07995).
  Prephenate => L-Arogenate. Oxaloacetate + L-Arogenate <=> L-Aspartate + Prephenate (R01731, EC 2.6.1.57). Catalysed by aromatic-amino-acid transaminase: tyrB.
  L-Arogenate => L-Phenylalanine. L-Arogenate <=> L-Phenylalanine + H2O + CO2 (R00691, EC 4.2.1.51). Catalysed by chorismate mutase / prephenate dehydratase: pheA.
  L-Serine => O-Acetyl-L-serine. L-Serine + Acetyl-CoA <=> O-Acetyl-L-serine + CoA (R00586, EC 2.3.1.30). Catalysed by serine O-acetyltransferase: cysE (AAEY27_00765).
  D-Ribose 5-phosphate => 5-Phospho-alpha-D-ribose 1-diphosphate. ATP + D-Ribose 5-phosphate <=> AMP + 5-Phospho-alpha-D-ribose 1-diphosphate (R01049, EC 2.7.6.1). Catalysed by ribose-phosphate pyrophosphokinase: prs (AAEY27_10405).
  3-Methyl-2-oxobutanoic acid => alpha-Isopropylmalate. alpha-Isopropylmalate + CoA <=> Acetyl-CoA + 3-Methyl-2-oxobutanoic acid + H2O (R01213, EC 2.3.3.13). Catalysed by 2-isopropylmalate synthase: leuA (AAEY27_18330).
  alpha-Isopropylmalate => (2R,3S)-3-Isopropylmalate. (2R,3S)-3-Isopropylmalate <=> alpha-Isopropylmalate (R10170, EC 4.2.1.33). Catalysed by 3-isopropylmalate/(R)-2-methylmalate dehydratase large subunit: leuC; 3-isopropylmalate/(R)-2-methylmalate dehydratase small subunit: leuD.
  (2R,3S)-3-Isopropylmalate => 4-Methyl-2-oxopentanoate. (2R,3S)-3-Isopropylmalate + NAD+ <=> 4-Methyl-2-oxopentanoate + CO2 + NADH + H+ (R10052, EC 1.1.1.85). Catalysed by 3-isopropylmalate dehydrogenase: leuB.
  L-Aspartate => L-Asparagine. ATP + L-Aspartate + Ammonia <=> AMP + Diphosphate + L-Asparagine (R00483, EC 6.3.1.1). Catalysed by aspartate--ammonia ligase: asnA (AAEY27_22070).
  L-Aspartate => L-Asparagine. ATP + L-Aspartate + L-Glutamine + H2O <=> AMP + Diphosphate + L-Asparagine + L-Glutamate (R00578, EC 6.3.5.4). Catalysed by asparagine synthase (glutamine-hydrolysing): asnB (AAEY27_15440).
  L-Glutamate => L-Glutamine. ATP + L-Glutamate + Ammonia <=> ADP + Orthophosphate + L-Glutamine (R00253, EC 6.3.1.2). Catalysed by glutamine synthetase: glnA (AAEY27_21925).
  L-Glutamine => L-Glutamate. 2 L-Glutamate + NADP+ <=> L-Glutamine + 2-Oxoglutarate + NADPH + H+ (R00114, EC 1.4.1.13). Catalysed by glutamate synthase (NADPH) large chain: gltB (AAEY27_02580).
  L-Threonine <=> Glycine. L-Threonine <=> Glycine + Acetaldehyde (R00751, EC 4.1.2.48). Catalysed by threonine aldolase: ltaE (AAEY27_14495).
  Glycine <=> L-Serine. 5,10-Methylenetetrahydrofolate + Glycine + H2O <=> Tetrahydrofolate + L-Serine (R00945, EC 2.1.2.1). Catalysed by glycine hydroxymethyltransferase: glyA (AAEY27_06170).
  L-Serine => Pyruvate. L-Serine <=> Pyruvate + Ammonia (R00220, EC 4.3.1.17). Catalysed by L-serine dehydratase: AAEY27_17625.
  (S)-1-Pyrroline-5-carboxylate => L-Proline. L-Proline + NAD+ <=> (S)-1-Pyrroline-5-carboxylate + NADH + H+ (R01248, EC 1.5.1.2). Catalysed by pyrroline-5-carboxylate reductase: proC.
  O-Acetyl-L-serine => S-Sulfo-L-cysteine. O-Acetyl-L-serine + Thiosulfate <=> S-Sulfo-L-cysteine + Acetate (R03132, EC 2.5.1.144). Catalysed by S-sulfo-L-cysteine synthase (O-acetyl-L-serine-dependent): cysM (AAEY27_06660).
  L-Histidinol => L-Histidine. L-Histidinol + 2 NAD+ + H2O <=> L-Histidine + 2 NADH + 2 H+ (R01158, EC 1.1.1.23). Catalysed by histidinol dehydrogenase: hisD.
  L-Leucine <=> 4-Methyl-2-oxopentanoate. L-Leucine + 2-Oxoglutarate <=> 4-Methyl-2-oxopentanoate + L-Glutamate (R01090, EC 2.6.1.42). Catalysed by branched-chain amino acid aminotransferase: AAEY27_21440.

Modules complete in this genome:
  Valine/isoleucine biosynthesis, pyruvate => valine / 2-oxobutanoate => isoleucine (M00019)
  Cysteine biosynthesis, serine => cysteine (M00021)
  Shikimate pathway, phosphoenolpyruvate + erythrose-4P => chorismate (M00022)
  Tryptophan biosynthesis, chorismate => tryptophan (M00023)
  Phenylalanine biosynthesis, chorismate => phenylpyruvate => phenylalanine (M00024)
  Tyrosine biosynthesis, chorismate => HPP => tyrosine (M00025)
  Histidine biosynthesis, PRPP => histidine (M00026)
  Ornithine biosynthesis, glutamate => ornithine (M00028)
  Citrate cycle, first carbon oxidation, oxaloacetate => 2-oxoglutarate (M00010)
  Glycolysis, core module involving three-carbon compounds (M00002)
  PRPP biosynthesis, ribose-5P => PRPP (M00005)
  Pentose phosphate pathway, non-oxidative phase, fructose-6P => ribose-5P (M00007)
  Proline biosynthesis, glutamate => proline (M00015)
  Lysine biosynthesis, succinyl-DAP pathway, aspartate => lysine (M00016)
  Methionine biosynthesis, aspartate => homoserine => methionine (M00017)
  Threonine biosynthesis, aspartate => homoserine => threonine (M00018)
  Isoleucine biosynthesis, threonine => 2-oxobutanoate => isoleucine (M00570)
  Leucine biosynthesis, 2-oxoisovalerate => 2-oxoisocaproate (M00432)
  Arginine biosynthesis, ornithine => arginine (M00844)
